# Nucleotide metabolism - Marivirga tractuosa
KEGG pathway mtt01232
Organism: Marivirga tractuosa (Prokaryotes > Bacteria > Bacteroidota > Marivirga)
The steps and any description are KEGG's general ones. This genome's genes are matched to them by orthology.
Class: Pathway map

## Deoxyribonucleotide biosynthesis, ADP/GDP/CDP/UDP => dATP/dGTP/dCTP/dUTP (module M00053, complete in this genome)
1. ADP => dADP. dADP + Thioredoxin disulfide + H2O <=> Thioredoxin + ADP (R02017, EC 1.17.4.1). Catalysed by ribonucleoside-diphosphate reductase alpha chain: Ftrac_1814; ribonucleoside-diphosphate reductase beta chain: Ftrac_1815.
2. dADP <=> dATP. ATP + dADP <=> ADP + dATP (R01137, EC 2.7.4.6). Catalysed by nucleoside-diphosphate kinase: Ftrac_2529.
3. New starting compound: GDP => dGDP. dGDP + Thioredoxin disulfide + H2O <=> GDP + Thioredoxin (R02019, EC 1.17.4.1). Catalysed by ribonucleoside-diphosphate reductase alpha chain: Ftrac_1814; ribonucleoside-diphosphate reductase beta chain: Ftrac_1815.
4. dGDP <=> dGTP. ATP + dGDP <=> ADP + dGTP (R01857, EC 2.7.4.6). Catalysed by nucleoside-diphosphate kinase: Ftrac_2529.
5. New starting compound: CDP => dCDP. dCDP + Thioredoxin disulfide + H2O <=> Thioredoxin + CDP (R02024, EC 1.17.4.1). Catalysed by ribonucleoside-diphosphate reductase alpha chain: Ftrac_1814; ribonucleoside-diphosphate reductase beta chain: Ftrac_1815.
6. dCDP <=> dCTP. ATP + dCDP <=> ADP + dCTP (R02326, EC 2.7.4.6). Catalysed by nucleoside-diphosphate kinase: Ftrac_2529.
7. New starting compound: UDP <=> dUDP. dUDP + Thioredoxin disulfide + H2O <=> Thioredoxin + UDP (R02018, EC 1.17.4.1). Catalysed by ribonucleoside-diphosphate reductase alpha chain: Ftrac_1814; ribonucleoside-diphosphate reductase beta chain: Ftrac_1815.
8. dUDP <=> dUTP. ATP + dUDP <=> ADP + dUTP (R02331, EC 2.7.4.6). Catalysed by nucleoside-diphosphate kinase: Ftrac_2529.

## Guanine ribonucleotide biosynthesis, IMP => GDP,GTP (module M00050, complete in this genome)
1. IMP => Xanthosine 5'-phosphate. IMP + NAD+ + H2O <=> Xanthosine 5'-phosphate + NADH + H+ (R01130, EC 1.1.1.205). Catalysed by IMP dehydrogenase: Ftrac_2373.
2. Xanthosine 5'-phosphate => GMP. ATP + Xanthosine 5'-phosphate + Ammonia <=> AMP + Diphosphate + GMP (R01230, EC 6.3.5.2). Catalysed by GMP synthase (glutamine-hydrolysing): Ftrac_3641. Alternatively: ATP + Xanthosine 5'-phosphate + L-Glutamine + H2O <=> AMP + Diphosphate + GMP + L-Glutamate (R01231, EC 6.3.5.2). Catalysed by GMP synthase (glutamine-hydrolysing): Ftrac_3641.
3. GMP <=> GDP. ATP + GMP <=> ADP + GDP (R00332, EC 2.7.4.8). Catalysed by guanylate kinase: Ftrac_1822.
4. GDP <=> GTP. ATP + GDP <=> ADP + GTP (R00330, EC 2.7.4.6). Catalysed by nucleoside-diphosphate kinase: Ftrac_2529.

## Pyrimidine ribonucleotide biosynthesis, UMP => UDP/UTP,CDP/CTP (module M00052, complete in this genome)
1. UMP <=> UDP. ATP + UMP <=> ADP + UDP (R00158, EC 2.7.4.22). Catalysed by uridylate kinase: Ftrac_3016.
2. UDP <=> UTP. ATP + UDP <=> ADP + UTP (R00156, EC 2.7.4.6). Catalysed by nucleoside-diphosphate kinase: Ftrac_2529.
3. UTP => CTP. ATP + UTP + Ammonia <=> ADP + Orthophosphate + CTP (R00571, EC 6.3.4.2). Catalysed by CTP synthase: Ftrac_0307. Alternatively: ATP + UTP + L-Glutamine + H2O <=> ADP + Orthophosphate + CTP + L-Glutamate (R00573, EC 6.3.4.2). Catalysed by CTP synthase: Ftrac_0307.
4. CTP <=> CDP. ATP + CDP <=> ADP + CTP (R00570, EC 2.7.4.6). Catalysed by nucleoside-diphosphate kinase: Ftrac_2529.

## Adenine ribonucleotide biosynthesis, IMP => ADP,ATP (module M00049, complete in this genome)
1. IMP => N6-(1,2-Dicarboxyethyl)-AMP. GTP + IMP + L-Aspartate <=> GDP + Orthophosphate + N6-(1,2-Dicarboxyethyl)-AMP (R01135, EC 6.3.4.4). Catalysed by adenylosuccinate synthase: Ftrac_1133.
2. N6-(1,2-Dicarboxyethyl)-AMP => AMP. N6-(1,2-Dicarboxyethyl)-AMP <=> Fumarate + AMP (R01083, EC 4.3.2.2). Catalysed by adenylosuccinate lyase: Ftrac_3746.
3. AMP <=> ADP. ATP + AMP <=> 2 ADP (R00127, EC 2.7.4.3). Catalysed by adenylate kinase: Ftrac_0249, Ftrac_1938.
4. ADP <=> ATP. ATP + NDP <=> ADP + Nucleoside triphosphate (R00331, EC 2.7.4.6). Catalysed by nucleoside-diphosphate kinase: Ftrac_2529.

## Pyrimidine deoxyribonucleotide biosynthesis, UDP => dTTP (module M00938, partly present)
1. UDP <=> dUDP. Reaction R02018 (Ftrac_1814, Ftrac_1815), as in step 7 of module M00053.
2. dUDP <=> dUTP. Reaction R02331 (Ftrac_2529), as in step 8 of module M00053.
3. dUTP => dUMP. dUTP + H2O <=> dUMP + Diphosphate (R02100, EC 3.6.1.23). Catalysed by dUTP diphosphatase: Ftrac_3326.
4. dUMP => dTMP. dUMP + 5,10-Methylenetetrahydrofolate <=> Dihydrofolate + dTMP (R02101, EC 2.1.1.45). Catalysed by thymidylate synthase: Ftrac_0718.
5. dTMP => dTDP. Reaction R02094. No gene is listed for this step.
6. dTDP <=> dTTP. ATP + dTDP <=> ADP + dTTP (R02093, EC 2.7.4.6). Catalysed by nucleoside-diphosphate kinase: Ftrac_2529.

## Guanine ribonucleotide degradation, GMP => Urate (module M00959, partly present)
1. GMP => Guanosine. GMP + H2O <=> Guanosine + Orthophosphate (R01227, EC 3.1.3.5). Catalysed by 5'/3'-nucleotidase: Ftrac_0928.
2. Guanosine <=> Guanine. Guanosine + Orthophosphate <=> Guanine + alpha-D-Ribose 1-phosphate (R02147, EC 2.4.2.1). Catalysed by purine-nucleoside phosphorylase: Ftrac_3112.
3. Guanine => Xanthine. Reaction R01676. No gene is listed for this step.
4. Xanthine => Urate. Reaction R02103 or R02107. No gene is listed for this step.

## Further reactions
- IMP => Inosine. IMP + H2O <=> Inosine + Orthophosphate (R01126, EC 3.1.3.5). Catalysed by 5'/3'-nucleotidase: Ftrac_0928.
- AMP => Adenosine. AMP + H2O <=> Adenosine + Orthophosphate (R00183, EC 3.1.3.5). Catalysed by 5'/3'-nucleotidase: Ftrac_0928.
- Inosine <=> Hypoxanthine. Inosine + Orthophosphate <=> Hypoxanthine + alpha-D-Ribose 1-phosphate (R01863, EC 2.4.2.1). Catalysed by purine-nucleoside phosphorylase: Ftrac_3112.
- AMP => Adenine. AMP + H2O <=> Adenine + D-Ribose 5-phosphate (R00182, EC 3.2.2.4). Catalysed by AMP nucleosidase: Ftrac_1028.
- Adenine <=> AMP. AMP + Diphosphate <=> Adenine + 5-Phospho-alpha-D-ribose 1-diphosphate (R00190, EC 2.4.2.7). Catalysed by adenine phosphoribosyltransferase: Ftrac_2806.
- Hypoxanthine => IMP. IMP + Diphosphate <=> Hypoxanthine + 5-Phospho-alpha-D-ribose 1-diphosphate (R01132, EC 2.4.2.8). Catalysed by hypoxanthine phosphoribosyltransferase: Ftrac_1937.
- dGTP => Deoxyguanosine. dGTP + H2O <=> Deoxyguanosine + Triphosphate (R01856, EC 3.1.5.1). Catalysed by dGTPase: Ftrac_2393.
- dGMP => Deoxyguanosine. dGMP + H2O <=> Deoxyguanosine + Orthophosphate (R01968, EC 3.1.3.5). Catalysed by 5'/3'-nucleotidase: Ftrac_0928.
- Deoxyguanosine <=> Guanine. Deoxyguanosine + Orthophosphate <=> Guanine + 2-Deoxy-D-ribose 1-phosphate (R01969, EC 2.4.2.1). Catalysed by purine-nucleoside phosphorylase: Ftrac_3112.
- Guanine => GMP. GMP + Diphosphate <=> Guanine + 5-Phospho-alpha-D-ribose 1-diphosphate (R01229, EC 2.4.2.8). Catalysed by hypoxanthine phosphoribosyltransferase: Ftrac_1937.
- dGMP <=> dGDP. ATP + dGMP <=> ADP + dGDP (R02090, EC 2.7.4.8). Catalysed by guanylate kinase: Ftrac_1822.
- Uracil => UMP. UMP + Diphosphate <=> Uracil + 5-Phospho-alpha-D-ribose 1-diphosphate (R00966, EC 2.4.2.9). Catalysed by uracil phosphoribosyltransferase: Ftrac_1935; pyrimidine operon attenuation protein / uracil phosphoribosyltransferase: Ftrac_0512, Ftrac_0799.
- UMP => Uridine. UMP + H2O <=> Uridine + Orthophosphate (R00963, EC 3.1.3.5). Catalysed by 5'/3'-nucleotidase: Ftrac_0928.
- Uridine => UMP. ATP + Uridine <=> ADP + UMP (R00964, EC 2.7.1.48). Catalysed by uridine kinase: Ftrac_2535.
- Uridine => UMP. GTP + Uridine <=> GDP + UMP (R00968, EC 2.7.1.48). Catalysed by uridine kinase: Ftrac_2535.
- Uridine <=> Uracil. Uridine + Orthophosphate <=> Uracil + alpha-D-Ribose 1-phosphate (R01876, EC 2.4.2.3). Catalysed by uridine phosphorylase: Ftrac_3591.
- CMP => Cytidine. CMP + H2O <=> Cytidine + Orthophosphate (R00511, EC 3.1.3.5). Catalysed by 5'/3'-nucleotidase: Ftrac_0928.
- Cytidine => CMP. ATP + Cytidine <=> ADP + CMP (R00513, EC 2.7.1.48). Catalysed by uridine kinase: Ftrac_2535.
- CMP <=> CDP. ATP + CMP <=> ADP + CDP (R00512, EC 2.7.4.25). Catalysed by CMP/dCMP kinase: Ftrac_1556.
- Cytidine => CMP. GTP + Cytidine <=> GDP + CMP (R00517, EC 2.7.1.48). Catalysed by uridine kinase: Ftrac_2535.
- Cytidine => Uridine. Cytidine + H2O <=> Uridine + Ammonia (R01878, EC 3.5.4.5). Catalysed by cytidine deaminase: Ftrac_1412.
- dCMP => dUMP. dCMP + H2O <=> dUMP + Ammonia (R01663, EC 3.5.4.12). Catalysed by dCMP deaminase: Ftrac_0923.
- dUMP => Deoxyuridine. dUMP + H2O <=> Deoxyuridine + Orthophosphate (R02102, EC 3.1.3.5). Catalysed by 5'/3'-nucleotidase: Ftrac_0928.
- Deoxyuridine => dUMP. ATP + Deoxyuridine <=> ADP + dUMP (R02099, EC 2.7.1.21). Catalysed by thymidine kinase: Ftrac_2246.
- dCMP => Deoxycytidine. dCMP + H2O <=> Deoxycytidine + Orthophosphate (R01664, EC 3.1.3.5). Catalysed by 5'/3'-nucleotidase: Ftrac_0928.
- Deoxycytidine => dCMP. ATP + Deoxycytidine <=> ADP + dCMP (R01666, EC 2.7.1.74). Catalysed by deoxyadenosine/deoxycytidine kinase: Ftrac_2782.
- dCMP <=> dCDP. ATP + dCMP <=> ADP + dCDP (R01665, EC 2.7.4.25). Catalysed by CMP/dCMP kinase: Ftrac_1556.
- Deoxycytidine => Deoxyuridine. Deoxycytidine + H2O <=> Deoxyuridine + Ammonia (R02485, EC 3.5.4.5). Catalysed by cytidine deaminase: Ftrac_1412.
- dTMP => Thymidine. dTMP + H2O <=> Thymidine + Orthophosphate (R01569, EC 3.1.3.5). Catalysed by 5'/3'-nucleotidase: Ftrac_0928.
- Thymidine => dTMP. ATP + Thymidine <=> ADP + dTMP (R01567, EC 2.7.1.21). Catalysed by thymidine kinase: Ftrac_2246.
- Thymidine <=> Thymine. Thymidine + Orthophosphate <=> Thymine + 2-Deoxy-D-ribose 1-phosphate (R01570, EC 2.4.2.4). Catalysed by thymidine phosphorylase: Ftrac_2071.
- dTTP => dTMP. dTTP + H2O <=> dTMP + Diphosphate (R11323, EC 3.6.1.-). Catalysed by nucleoside triphosphate pyrophosphatase: Ftrac_1577.
- Adenosine <=> Adenine. Adenosine + Orthophosphate <=> Adenine + alpha-D-Ribose 1-phosphate (R01561, EC 2.4.2.1). Catalysed by purine-nucleoside phosphorylase: Ftrac_3112.
- Xanthine => Xanthosine 5'-phosphate. Xanthosine 5'-phosphate + Diphosphate <=> Xanthine + 5-Phospho-alpha-D-ribose 1-diphosphate (R02142, EC 2.4.2.8). Catalysed by hypoxanthine phosphoribosyltransferase: Ftrac_1937.
- Xanthosine 5'-phosphate => Xanthosine. Xanthosine 5'-phosphate + H2O <=> Xanthosine + Orthophosphate (R02719, EC 3.1.3.5). Catalysed by 5'/3'-nucleotidase: Ftrac_0928.
- Xanthosine <=> Xanthine. Xanthosine + Orthophosphate <=> Xanthine + alpha-D-Ribose 1-phosphate (R02297, EC 2.4.2.1). Catalysed by purine-nucleoside phosphorylase: Ftrac_3112.
- ATP => dATP. ATP + Formate <=> dATP + CO2 + H2O (R11634, EC 1.1.98.6). Catalysed by ribonucleoside-triphosphate reductase (formate): Ftrac_2731.
- GTP => dGTP. GTP + Formate <=> dGTP + CO2 + H2O (R11633, EC 1.1.98.6). Catalysed by ribonucleoside-triphosphate reductase (formate): Ftrac_2731.
- UTP => UMP. UTP + H2O <=> UMP + Diphosphate (R00662, EC 3.6.1.-). Catalysed by nucleoside triphosphate pyrophosphatase: Ftrac_1577.
- UTP => dUTP. UTP + Formate <=> dUTP + CO2 + H2O (R11635, EC 1.1.98.6). Catalysed by ribonucleoside-triphosphate reductase (formate): Ftrac_2731.
- CTP => CMP. CTP + H2O <=> CMP + Diphosphate (R00515, EC 3.6.1.-). Catalysed by nucleoside triphosphate pyrophosphatase: Ftrac_1577.
- CTP => dCTP. CTP + Formate <=> dCTP + CO2 + H2O (R11636, EC 1.1.98.6). Catalysed by ribonucleoside-triphosphate reductase (formate): Ftrac_2731.
- XTP => Xanthosine 5'-phosphate. XTP + H2O <=> Xanthosine 5'-phosphate + Diphosphate (R02720, EC 3.6.1.66). Catalysed by XTP/dITP diphosphohydrolase: Ftrac_2534.
- dIDP <=> dITP. ATP + dIDP <=> ADP + dITP (R03530, EC 2.7.4.6). Catalysed by nucleoside-diphosphate kinase: Ftrac_2529.
- dITP => 2'-Deoxyinosine 5'-phosphate. dITP + H2O <=> 2'-Deoxyinosine 5'-phosphate + Diphosphate (R03531, EC 3.6.1.66). Catalysed by XTP/dITP diphosphohydrolase: Ftrac_2534.
- 2'-Deoxyinosine 5'-phosphate => Deoxyinosine. 2'-Deoxyinosine 5'-phosphate + H2O <=> Deoxyinosine + Orthophosphate (R12958, EC 3.1.3.5). Catalysed by 5'/3'-nucleotidase: Ftrac_0928.
- Deoxyinosine <=> Hypoxanthine. Deoxyinosine + Orthophosphate <=> Hypoxanthine + 2-Deoxy-D-ribose 1-phosphate (R02748, EC 2.4.2.1). Catalysed by purine-nucleoside phosphorylase: Ftrac_3112.
- XTP => XDP. XTP + H2O <=> XDP + Orthophosphate (R12589, EC 3.6.1.73). Catalysed by inosine/xanthosine triphosphatase: Ftrac_3465.
- ITP => IDP. ITP + H2O <=> IDP + Orthophosphate (R00719, EC 3.6.1.73). Catalysed by inosine/xanthosine triphosphatase: Ftrac_3465.
- IDP <=> ITP. ATP + IDP <=> ADP + ITP (R00722, EC 2.7.4.6). Catalysed by nucleoside-diphosphate kinase: Ftrac_2529.
- dAMP <=> dADP. ATP + dAMP <=> ADP + dADP (R01547, EC 2.7.4.3). Catalysed by adenylate kinase: Ftrac_0249, Ftrac_1938.
- dAMP => Deoxyadenosine. dAMP + H2O <=> Deoxyadenosine + Orthophosphate (R02088, EC 3.1.3.5). Catalysed by 5'/3'-nucleotidase: Ftrac_0928.
- Deoxyadenosine => dAMP. ATP + Deoxyadenosine <=> ADP + dAMP (R02089, EC 2.7.1.76). Catalysed by deoxyadenosine/deoxycytidine kinase: Ftrac_2782.
- Deoxyadenosine <=> Adenine. Deoxyadenosine + Orthophosphate <=> Adenine + 2-Deoxy-D-ribose 1-phosphate (R02557, EC 2.4.2.1). Catalysed by purine-nucleoside phosphorylase: Ftrac_3112.

## Modules complete in this genome
- Adenine ribonucleotide biosynthesis, IMP => ADP,ATP (M00049)
- Guanine ribonucleotide biosynthesis, IMP => GDP,GTP (M00050)
- Pyrimidine ribonucleotide biosynthesis, UMP => UDP/UTP,CDP/CTP (M00052)
- Deoxyribonucleotide biosynthesis, ADP/GDP/CDP/UDP => dATP/dGTP/dCTP/dUTP (M00053)
